MegaModel for ASV00125;seqs=240088;samples=1074 from 3 members (ModelSEED/MicrobiomeNotebooks): Cell Envelope Biosynthesis
Organism: an organism or community that the file does not name
30 reactions and 25 genes.
The model file names no subsystems; reactions are grouped by the subsystem or pathway that their identifiers have in BiGG, VMH, KEGG or MetaCyc, so a group may be only a fragment of its pathway.

1. 3-oxoacyl-[acyl-carrier-protein] reductase (n-C10:0) (3OAR100), EC 1.1.1.100
   3-Oxodecanoyl-[acyl-carrier protein] + H+ + NADPH ⇌ (R)-3-Hydroxydecanoyl-[acyl-carrier protein] + NADP+  (cytosol)
   Genes: ASJ35_RS16825 or ASJ35_RS04970 or ASJ35_RS11410 or ASJ35_RS06480
   MetaNetX MNXR68183

2. 3-oxoacyl-[acyl-carrier-protein] reductase (n-C12:0) (3OAR120), EC 1.1.1.100
   3-Oxododecanoyl-[acyl-carrier protein] + H+ + NADPH ⇌ (R)-3-Hydroxydodecanoyl-[acyl-carrier protein] + NADP+  (cytosol)
   Genes: ASJ35_RS06480 or ASJ35_RS11410 or ASJ35_RS04970 or ASJ35_RS16825
   MetaNetX MNXR68184

3. 3-oxoacyl-[acyl-carrier-protein] reductase (n-C14:0) (3OAR140), EC 1.1.1.100
   3-Oxotetradecanoyl-[acyl-carrier protein] + H+ + NADPH ⇌ (R)-3-Hydroxytetradecanoyl-[acyl-carrier protein] + NADP+  (cytosol)
   Genes: ASJ35_RS16825 or ASJ35_RS04970 or ASJ35_RS11410 or ASJ35_RS06480
   MetaNetX MNXR68185

4. 3-oxoacyl-[acyl-carrier-protein] reductase (n-C16:0) (3OAR160), EC 1.1.1.100
   3-Oxohexadecanoyl-[acyl-carrier protein] + H+ + NADPH ⇌ R-3-hydroxypalmitoyl-[acyl-carrier protein] + NADP+  (cytosol)
   Genes: ASJ35_RS06480 or ASJ35_RS11410 or ASJ35_RS16825 or ASJ35_RS04970
   MetaNetX MNXR68186

5. 3-oxoacyl-[acyl-carrier-protein] reductase (n-C18:0) (3OAR180), EC 1.1.1.100
   3-Oxooctadecanoyl-[acyl-carrier protein] + H+ + NADPH ⇌ (R)-3-Hydroxyoctadecanoyl-[acyl-carrier protein] + NADP+  (cytosol)
   Genes: ASJ35_RS16825 or ASJ35_RS04970 or ASJ35_RS11410 or ASJ35_RS06480
   MetaNetX MNXR27735

6. 3-oxoacyl-[acyl-carrier-protein] reductase (n-C4:0) (3OAR40), EC 1.1.1.100
   Acetoacetyl-ACP + H+ + NADPH ⇌ (3R)-3-Hydroxyacyl-[acyl-carrier protein] + NADP+  (cytosol)
   Genes: ASJ35_RS04970 or ASJ35_RS16825 or ASJ35_RS06480 or ASJ35_RS11410
   MetaNetX MNXR74285

7. 3-oxoacyl-[acyl-carrier-protein] reductase (n-C6:0) (3OAR60), EC 1.1.1.100
   3-Oxohexanoyl-[acyl-carrier protein] + H+ + NADPH ⇌ (R)-3-Hydroxyhexanoyl-[acyl-carrier protein] + NADP+  (cytosol)
   Genes: ASJ35_RS11410 or ASJ35_RS06480 or ASJ35_RS04970 or ASJ35_RS16825
   MetaNetX MNXR68190

8. 3-oxoacyl-[acyl-carrier-protein] reductase (n-C8:0) (3OAR80), EC 1.1.1.100
   3-Oxooctanoyl-[acyl-carrier protein] + H+ + NADPH ⇌ (R)-3-Hydroxyoctanoyl-[acyl-carrier protein] + NADP+  (cytosol)
   Genes: ASJ35_RS16825 or ASJ35_RS04970 or ASJ35_RS06480 or ASJ35_RS11410
   MetaNetX MNXR68191

9. glucosamine-1-phosphate N-acetyltransferase (G1PACT), EC 2.3.1.157
   D-Glucosamine 1-phosphate + Acetyl-CoA → N-Acetyl-D-glucosamine 1-phosphate + CoA + H+  (cytosol)
   Genes: ASJ35_RS03210 and ASJ35_RS03210
   MetaNetX MNXR2417

10. UDP-N-Acetylglucosamine Diphosphorylase (UAGDP), EC 2.7.7.23
   N-Acetyl-D-glucosamine 1-phosphate + H+ + UTP → Diphosphate + UDP-N-acetyl-alpha-D-glucosamine(2-)  (cytosol)
   Genes: ASJ35_RS03210 and ASJ35_RS03210
   MetaNetX MNXR105033

11. UDP-N-acetylglucosamine:undecaprenylphosphate N-acetylglucosamine -1-phosphate transferase (ACGAMT), EC 2.7.8.33
   UDP-N-acetyl-alpha-D-glucosamine(2-) + Undecaprenyl phosphate → UMP + Undecaprenyl diphospho N-acetyl-glucosamine  (cytosol)
   MetaNetX MNXR81467

12. UDP-N-acetylglucosamine 2-epimerase (UAG2E), EC 5.1.3.14
   UDP-N-acetyl-alpha-D-glucosamine(2-) ⇌ UDP-N-acetyl-D-mannosamine  (cytosol)
   Genes: ASJ35_RS13975 or ASJ35_RS17845 or ASJ35_RS03740 or ASJ35_RS04610
   MetaNetX MNXR55976

13. UDP-N-acetylglucosamine-N-acetylmuramyl-(pentapeptide)pyrophosphoryl-undecaprenol N-acetylglucosamine transferase (UAGPT3), EC 2.4.1.227
   UDP-N-acetyl-alpha-D-glucosamine(2-) + Undecaprenyl-diphospho-N-acetylmuramoyl-L-alanyl-D-glutamyl-meso-2,6-diaminopimeloyl-D-alanyl-D-alanine → H+ + Undecaprenyl-diphospho-N-acetylmuramoyl-(N-acetylglucosamine)-L-ala-D-glu-meso-2,6-diaminopimeloyl-D-ala-D-ala + UDP  (cytosol)
   Genes: ASJ35_RS12145
   MetaNetX MNXR55985

14. Glucose-1-Phosphate Thymidylyltransferase (G1PTT), EC 2.7.7.24
   dTTP + D-Glucose 1-phosphate + H+ → dTDP-glucose(2-) + Diphosphate  (cytosol)
   Genes: ASJ35_RS05245
   MetaNetX MNXR69063

15. DTDPglucose 4, 6-Dehydratase (TDPGDH), EC 4.2.1.46
   dTDP-glucose(2-) → dTDP-4-dehydro-6-deoxy-alpha-D-glucose(2-) + H2O  (cytosol)
   Genes: TQ39_RS11950
   MetaNetX MNXR5009

16. DTDP-4-Dehydrorhamnose 3, 5-Epimerase (TDPDRE), EC 5.1.3.13
   dTDP-4-dehydro-6-deoxy-alpha-D-glucose(2-) → dTDP-4-dehydro-6-deoxy-L-mannose(2-)  (cytosol)
   Genes: ASJ35_RS03645
   MetaNetX MNXR74752

17. Glutamine-Fructose-6-Phosphate Transaminase (GF6PTA), EC 2.6.1.16
   D-Fructose 6-phosphate + L-glutamine → D-Glucosamine 6-phosphate + L-glutamate  (cytosol)
   Genes: ASJ35_RS02185
   MetaNetX MNXR100107

18. phosphoglucosamine mutase (PGAMT), EC 5.4.2.10
   D-Glucosamine 1-phosphate ⇌ D-Glucosamine 6-phosphate  (cytosol)
   Genes: ASJ35_RS01660
   MetaNetX MNXR4183

19. glutamate racemase (GLUR), EC 5.1.1.3
   D-Glutamate ⇌ L-glutamate  (cytosol)
   Genes: ASJ35_RS09580
   MetaNetX MNXR31606

20. Myo-Inositol 1-Phosphatase (MI1PP), EC 3.1.3.25
   1D-myo-inositol 1-phosphate(2-) + H2O → myo-inositol + phosphate  (cytosol)
   Genes: ASJ35_RS09945
   Rhea 27673; KEGG R01185; MetaNetX MNXR101570

21. UDP-N-acetylenolpyruvoylglucosamine reductase (UAPGR), EC 1.1.1.158
   H+ + NADPH + UDP-N-acetyl-3-O-(1-carboxyvinyl)-D-glucosamine → NADP+ + UDP-N-acetylmuramate  (cytosol)
   Genes: ASJ35_RS13755
   MetaNetX MNXR55988

22. UDP-N-acetylmuramoyl-L-alanine synthetase (UAMAS), EC 6.3.2.8
   UDP-N-acetylmuramate + L-alanine + ATP → ADP + H+ + phosphate + UDP-N-acetylmuramoyl-L-alanine  (cytosol)
   Genes: ASJ35_RS11475
   MetaNetX MNXR55986

23. UDP-N-acetylmuramoyl-L-alanyl-D-glutamate synthetase (UAMAGS), EC 6.3.2.9
   UDP-N-acetylmuramoyl-L-alanine + ATP + D-Glutamate → ADP + H+ + phosphate + UDP-N-acetylmuramoyl-L-alanyl-D-glutamate  (cytosol)
   Genes: ASJ35_RS04655
   MetaNetX MNXR5205

24. UDP-N-acetylmuramoyl-L-alanyl-D-glutamyl-meso-2,6-diaminopimelate synthetase (UAAGDS), EC 6.3.2.13
   UDP-N-acetylmuramoyl-L-alanyl-D-glutamate + meso-2,6-Diaminoheptanedioate + ATP → UDP-N-acetylmuramoyl-L-alanyl-D-gamma-glutamyl-meso-2,6-diaminopimelate + ADP + H+ + phosphate  (cytosol)
   Genes: ASJ35_RS12125
   MetaNetX MNXR5186

25. UDP-N-acetylmuramoyl-L-alanyl-D-glutamyl-meso-2,6-diaminopimeloyl-D-alanyl-D-alanine synthetase (UGMDDS), EC 6.3.2.15
   D-Alanyl-D-alanine + ATP + UDP-N-acetylmuramoyl-L-alanyl-D-gamma-glutamyl-meso-2,6-diaminopimelate → ADP + H+ + phosphate + UDP-N-acetylmuramoyl-L-alanyl-D-glutamyl-meso-2,6-diaminopimeloyl-D-alanyl-D-alanine  (cytosol)
   MetaNetX MNXR5251

26. phospho-N-acetylmuramoyl-pentapeptide-transferase (meso-2,6-diaminopimelate) (PAPPT3), EC 2.7.8.13
   UDP-N-acetylmuramoyl-L-alanyl-D-glutamyl-meso-2,6-diaminopimeloyl-D-alanyl-D-alanine + Undecaprenyl phosphate → Undecaprenyl-diphospho-N-acetylmuramoyl-L-alanyl-D-glutamyl-meso-2,6-diaminopimeloyl-D-alanyl-D-alanine + UMP  (cytosol)
   Genes: ASJ35_RS12135
   MetaNetX MNXR4101

27. undecaprenyl-diphosphatase (UDCPDP), EC 3.6.1.27
   H2O + Undecaprenyl diphosphate → H+ + phosphate + Undecaprenyl phosphate  (cytosol)
   Genes: ASJ35_RS15915
   MetaNetX MNXR55989

28. acyl-[acyl-carrier-protein] synthetase  (n-C18:0) (AACPS6), EC 6.2.1.20
   acyl carrier protein + ATP + octadecanoate (n-C18:0) → AMP + Octadecanoyl-ACP (n-C18:0ACP) + Diphosphate  (cytosol)
   MetaNetX MNXR81446

29. Mannose-1-Phosphate Guanylyltransferase (GDP) (MAN1PT2), EC 2.7.7.22
   GDP + H+ + D-Mannose 1-phosphate → GDP-alpha-D-mannose(2-) + phosphate  (cytosol)
   Genes: HMPREF1032_RS07600
   Rhea 12908; KEGG R00883; MetaNetX MNXR101376

30. GDP-D-Mannose Dehydratase (GMAND), EC 4.2.1.47
   GDP-alpha-D-mannose(2-) → GDP-4-dehydro-6-deoxy-alpha-D-mannose(2-) + H2O  (cytosol)
   Genes: HMPREF1032_RS07585
   Rhea 23823; KEGG R00888; MetaNetX MNXR100377

Genes: ASJ35_RS16825, ASJ35_RS04970, ASJ35_RS11410, ASJ35_RS06480, ASJ35_RS03210, ASJ35_RS05245, ASJ35_RS02185, ASJ35_RS09580, ASJ35_RS09945, ASJ35_RS12135, ASJ35_RS01660, ASJ35_RS03645, ASJ35_RS12125, ASJ35_RS13975, ASJ35_RS17845, ASJ35_RS03740, ASJ35_RS04610, ASJ35_RS12145, ASJ35_RS04655, ASJ35_RS11475, ASJ35_RS13755, ASJ35_RS15915, TQ39_RS11950, HMPREF1032_RS07585, HMPREF1032_RS07600